Ubiquinone and other terpenoid-quinone biosynthesis in Saccharomyces cerevisiae
Subsystem of Saccharomyces cerevisiae-M-839.6428285154557 (SandraCastilloPriego/CarveFungi), a genome-scale metabolic model of Saccharomyces cerevisiae. It holds 6 reactions and 6 genes.
The model file names no subsystems; reactions are grouped by the subsystem or pathway that their identifiers have in BiGG, VMH, KEGG or MetaCyc, so a group may be only a fragment of its pathway.

- 3-hexaprenyl-4,5-dihydroxybenzoate + S-adenosyl-L-methionine zwitterion -> 3-hexaprenyl-4-hydroxy-5-methoxybenzoate + S-adenosyl-L-homocysteine zwitterion + H+ in the mitochondrion. S-adenosyl-L-methionine:3-hexaprenyl-4.5-dihydroxylate O-methyltransferase (2.1.1.114), encoded by NP_014545.2. KEGG R04711.
- 3-hexaprenyl-4-hydroxy-5-methoxybenzoate -> 2-hexaprenyl-6-methoxyphenol + CO2 in the mitochondrion. carboxy lyase (4.1.1.130), no gene assigned. KEGG R06866.
- 2-Hexaprenyl-6-methoxy-1,4-benzoquinone + S-adenosyl-L-methionine zwitterion -> 2-hexaprenyl-6-methoxy-3-methyl-1,4-benzoquinone + S-adenosyl-L-homocysteine zwitterion + H+ in the mitochondrion. (2.1.1.201), encoded by NP_013597.1. KEGG R04983.
- 2-hexaprenyl-5-hydroxy-6-methoxy-3-methyl-1,4-benzoquinone + S-adenosyl-L-methionine zwitterion -> S-adenosyl-L-homocysteine zwitterion + ubiquinol-6 in the mitochondrion. S-adenosyl-L-methionine:2-hexaprenyl-3-methyl-5-hydroxy-6-methoxy-1.4-benzoquinone 3-O-methyltransferase (2.1.1.64), encoded by NP_014545.2. KEGG R02175.
- 4-hydroxybenzoate + all-trans-hexaprenyl diphosphate -> 3-hexaprenyl-4-aminobenzoate + diphosphate(3-) in the mitochondrion. all-trans-hexaprenyl diphosphate:4-hydroxybenzoate hexaprenyltransferase (2.5.1.39), encoded by NP_014439.3. KEGG R05616.
- 3-(4-hydroxyphenyl)pyruvate + L-glutamate <-> 2-oxoglutarate + L-tyrosine zwitterion in the cytosol. L-tyrosine:2-oxoglutarate aminotransferase (2.6.1.1|2.6.1.5|2.6.1.9|2.6.1.57), encoded by NP_012150.1 or NP_011313.1 or NP_013127.2. KEGG R00734.